1496.3129.PATRIC.KEGGprot.bhi (csbl/cdifficile_diet_interactions): Nitrogen metabolism
Organism: an organism or community that the file does not name
7 reactions and 17 genes.
The model file names no subsystems; reactions are grouped by the subsystem or pathway that their identifiers have in BiGG, VMH, KEGG or MetaCyc, so a group may be only a fragment of its pathway.
Gene identifiers with a prefix, such as pdc:CDIF630_02349, appear to be sequence matches in KEGG and can belong to other species.

- Ethylnitronate + O2 + FMNH2 + H+ <-> FMN + Nitrite + H2O + Acetaldehyde in the cytosol. ethylnitronate:oxygen 2-oxidoreductase (nitrite-forming) (EC 1.13.12.16), encoded by pdc:CDIF630_02349 or amij:EQM06_11510.
- 7 H+ + Nitrite + 6 Reducedferredoxin <-> 2 H2O + NH3 + 6 Oxidizedferredoxin in the cytosol. Ferredoxin--Nitrite Reductase (EC 1.7.7.1), encoded by cdf:CD630_24310.
- N2 + 16 H2O + 16 ATP + 8 Reducedferredoxin <-> H2 + 16 ADP + 16 Phosphate + 2 NH3 + 6 H+ + 8 Oxidizedferredoxin in the cytosol. reduced ferredoxin:dinitrogen oxidoreductase (ATP-hydrolysing) (EC 1.18.6.1), encoded by mzi:HWN40_01995.
- 3 NADH + 4 H+ + Nitrite -> NH4OH + H2O + 3 NAD in the cytosol. ammonium-hydroxide:NADP+ oxidoreductase (EC 1.7.1.4), encoded by cad:Curi_c17840 or ctc:CTC_02521 or cbj:H04402_01403 or fva:FV113G1_06790.
- R-CN + 2 H2O <-> Carboxylic acid + NH3 in the cytosol. Nitrile aminohydrolase (EC 3.5.5.1, 3.5.5.2, 3.5.5.5), encoded by cdf:CD630_28420 or lrs:PX52LOC_04805.
- Carbamate + ATP <-> ADP + Carbamoylphosphate in the cytosol. ATP:carbamate phosphotransferase (EC 2.7.2.2), encoded by cdf:CD630_35880 or ctc:CTC_01706 or cdf:CD630_35900 or cdf:CD630_35910 or cdf:CD630_35890 or haxi:HAALTHF_04080n.
- Hydroxylamine + NADH + 2 H+ -> H2O + NAD + NH3 in the cytosol. Hydroxylamine Reductase (Nadh) (EC 1.7.1.10, 1.7.99.1), encoded by cdf:CD630_21680.

Genes: pdc:CDIF630_02349, amij:EQM06_11510, cdf:CD630_28420, lrs:PX52LOC_04805, cdf:CD630_24310, cdf:CD630_35880, ctc:CTC_01706, cdf:CD630_35900, cdf:CD630_35910, cdf:CD630_35890, haxi:HAALTHF_04080n, cdf:CD630_21680, mzi:HWN40_01995, cad:Curi_c17840, ctc:CTC_02521, cbj:H04402_01403, fva:FV113G1_06790